Lysine degradation in Rhizobium loti (strain MAFF303099)
Subsystem of Path2Models BMID000000141609, a genome-scale metabolic model of Rhizobium loti (strain MAFF303099). It holds 17 reactions and 39 genes.
The model assigns no subsystems; reactions are grouped by the KEGG pathway of their KEGG reaction, so a group may be only a fragment of its pathway. Arrows are two-way because the pipeline did not curate directions.

- H2O + crotonoyl-CoA(4-) <=> (S)-3-hydroxybutanoyl-CoA(4-) in the intracellular. (S)-3-Hydroxybutanoyl-CoA hydro-lyase (EC 4.2.1.-, 4.2.1.116, 4.2.1.17, 4.2.1.55), encoded by mll5584 or mlr5629 or MetaCyc_GJ9L_807_MONOMER or MetaCyc_GJ9L_2371_MONOMER or MetaCyc_GJ9L_3269_MONOMER or MetaCyc_GJ9L_4413_MONOMER or MetaCyc_GJ9L_6710_MONOMER. KEGG R03026.
- H(+) + NADH(2-) + acetoacetyl-CoA(4-) <=> (S)-3-hydroxybutanoyl-CoA(4-) + NAD(+) in the intracellular. (S)-3-Hydroxybutanoyl-CoA:NAD+ oxidoreductase (EC 1.1.1.157, 1.1.1.211, 1.1.1.35), encoded by mll4199 or mlr5629 or mlr3490 or mlr6793. KEGG R01975.
- H2O + NAD(+) + 4-trimethylammoniobutanal <=> 2 H(+) + NADH(2-) + 4-(trimethylammonio)butanoate in the intracellular. 4-Trimethylammoniobutanal:NAD+ 1-oxidoreductase (EC 1.2.1.3, 1.2.1.47), encoded by mll1015 or mll2219 or mll2319 or mll2867 or mll4783 or mll6639 or mll7045 or mlr3049 or mlr5236 or mlr6969. KEGG R03283.
- CO(2) + succinate(2-) + carnitine <=> 2-oxoglutarate + dioxygen + 4-(trimethylammonio)butanoate in the intracellular. 4-Trimethylammoniobutanoate,2-oxoglutarate:oxygen oxidoreductase (3-hydroxylating) (EC 1.14.11.1), encoded by mll1440. KEGG R02397.
- H2O + N(6)-hydroxy-L-lysine zwitterion + NADP(+) <=> dioxygen + NADPH + L-lysinium(1+) in the intracellular. L-lysine,NADPH:oxygen oxidoreductase (6-hydroxylating) (EC 1.14.13.59), encoded by mlr5923 or MetaCyc_GJ9L_4654_MONOMER. KEGG R00448.
- L-lysinium(1+) <=> (3S)-3,6-diammoniohexanoate in the intracellular. L-Lysine 2,3-aminomutase (EC 5.4.3.2), encoded by mll1971 or mlr5971 or MetaCyc_GJ9L_1552_MONOMER or MetaCyc_GJ9L_4694_MONOMER. KEGG R00461.
- (3S)-3,6-diammoniohexanoate <=> (3S,5S)-3,5-diammoniohexanoate in the intracellular. (3S)-3,6-Diaminohexanoate 5,6-aminomutase (EC 5.4.3.3), no gene assigned. KEGG R03275.
- H(+) + NADH(2-) + NH4(+) + (5S)-5-amino-3-oxohexanoic acid zwitterion <=> (3S,5S)-3,5-diammoniohexanoate + H2O + NAD(+) in the intracellular. L-erythro-3,5-diaminohexanoate:NAD+ oxidoreductase (deaminating) (EC 1.4.1.11, 1.4.1.-), no gene assigned. KEGG R03349.
- H(+) + NADH(2-) + crotonoyl-CoA(4-) <=> butanoyl-CoA + NAD(+) in the intracellular. Butanoyl-CoA:(acceptor) 2,3-oxidoreductase (EC 1.3.1.44, 1.3.8.1, 1.3.99.2), encoded by mll3094 or mll5430 or mlr5042 or mlr5626. KEGG R01171.
- H2O + L-saccharopine + NAD(+) <=> H(+) + NADH(2-) + allysine zwitterion + L-glutamate in the intracellular. N6-(L-1,3-Dicarboxypropyl)-L-lysine:NAD+ oxidoreductase (EC 1.5.1.9), encoded by MetaCyc_GJ9L_1726_MONOMER. KEGG R02313.
- CoA + acetoacetyl-CoA(4-) <=> 2 acetyl-CoA(4-) in the intracellular. Acetyl-CoA:acetyl-CoA C-acetyltransferase (EC 2.3.1.16, 2.3.1.9), encoded by mlr3847 or mlr5628 or mlr7614. KEGG R00238.
- CoA + N(6)-acetyl-N(6)-hydroxy-L-lysine zwitterion <=> acetyl-CoA(4-) + N(6)-hydroxy-L-lysine zwitterion in the intracellular. Acetyl-CoA:N6-hydroxy-L-lysine 6-acetyltransferase (EC 2.3.1.102), no gene assigned. KEGG R03168.
- a 2-oxocarboxylate + D-lysinium(1+) <=> a D-amino acid + 6-amino-2-oxohexanoic acid zwitterion in the intracellular. D-Lysine:2-oxocarboxylate aminotransferase (EC 2.6.1.21), encoded by mlr0401. KEGG R02851.
- 2 H(+) + 2-oxoadipate(2-) + Enzyme N6-(lipoyl)lysine <=> CO(2) + [Dihydrolipoyllysine-residue succinyltransferase] S-glutaryldihydrolipoyllysine in the intracellular. 2-Oxoadipate:lipoamde 2-oxidoreductase(decarboxylating and acceptor-succinylating) (EC 1.2.4.2), encoded by mll4301. KEGG R01940.
- dihydrolipoylprotein + glutaryl-CoA(5-) <=> CoA + [Dihydrolipoyllysine-residue succinyltransferase] S-glutaryldihydrolipoyllysine in the intracellular. Glutaryl-CoA:dihydrolipoamide S-succinyltransferase (EC 2.3.1.61), encoded by mll4300. KEGG R02571.
- CO(2) + crotonoyl-CoA(4-) + a reduced electron-transfer flavoprotein <=> Electron-transferring flavoprotein + glutaryl-CoA(5-) in the intracellular. Glutaryl-CoA:(acceptor) 2,3-oxidoreductase (decarboxylating) (EC 1.3.8.6, 1.3.99.7), encoded by mll2878. KEGG R02488.
- NH4(+) + crotonoyl-CoA(4-) <=> L-3-aminobutanoyl-CoA(3-) in the intracellular. L-3-Aminobutyryl-CoA ammonia-lyase (EC 4.3.1.14), no gene assigned. KEGG R03030.